# Metabolic pathways - Finegoldia magna (part 2 of 3)
KEGG pathway fma01100
Organism: Finegoldia magna (Prokaryotes > Bacteria > other Bacillota > Finegoldia)
Genes are placed on KEGG's reference pathway by orthology. The organism may not use every step.

De novo pyrimidine biosynthesis, glutamine (+ PRPP) => UMP (module M00051, partly present)
Step 2: Carbamoyl phosphate <=> N-Carbamoyl-L-aspartate. Carbamoyl phosphate + L-Aspartate <=> Orthophosphate + N-Carbamoyl-L-aspartate (R01397, EC 2.1.3.2). Catalysed by aspartate carbamoyltransferase catalytic subunit: FMG_0720; aspartate carbamoyltransferase regulatory subunit: FMG_0721.
Step 3: N-Carbamoyl-L-aspartate <=> (S)-Dihydroorotate. (S)-Dihydroorotate + H2O <=> N-Carbamoyl-L-aspartate (R01993, EC 3.5.2.3). Catalysed by dihydroorotase: FMG_0722.
Step 4: (S)-Dihydroorotate <=> Orotate. (S)-Dihydroorotate + NAD+ <=> Orotate + H+ + NADH (R01869, EC 1.3.1.14). Catalysed by dihydroorotate dehydrogenase electron transfer subunit: FMG_0724; dihydroorotate dehydrogenase (NAD+) catalytic subunit: FMG_0725.
Step 5: Orotate + 5-Phospho-alpha-D-ribose 1-diphosphate <=> Orotidine 5'-phosphate. Orotidine 5'-phosphate + Diphosphate <=> Orotate + 5-Phospho-alpha-D-ribose 1-diphosphate (R01870, EC 2.4.2.10). Catalysed by orotate phosphoribosyltransferase: FMG_0726.
Step 6: Orotidine 5'-phosphate <=> UMP. Orotidine 5'-phosphate <=> UMP + CO2 (R00965, EC 4.1.1.23). Catalysed by orotidine-5'-phosphate decarboxylase: FMG_0723.

Guanine ribonucleotide biosynthesis, IMP => GDP,GTP (module M00050, partly present)
Step 1: IMP <=> Xanthosine 5'-phosphate. IMP + NAD+ + H2O <=> Xanthosine 5'-phosphate + NADH + H+ (R01130, EC 1.1.1.205). Catalysed by IMP dehydrogenase: FMG_0309.
Step 2: Xanthosine 5'-phosphate <=> GMP. ATP + Xanthosine 5'-phosphate + Ammonia <=> AMP + Diphosphate + GMP (R01230, EC 6.3.5.2). Catalysed by GMP synthase (glutamine-hydrolysing): FMG_0314. Alternatively: ATP + Xanthosine 5'-phosphate + L-Glutamine + H2O <=> AMP + Diphosphate + GMP + L-Glutamate (R01231, EC 6.3.5.2). Catalysed by GMP synthase (glutamine-hydrolysing): FMG_0314.
Step 3: GMP <=> GDP. ATP + GMP <=> ADP + GDP (R00332, EC 2.7.4.8). Catalysed by guanylate kinase: FMG_0657.
Step 4: GDP <=> GTP. Reaction R00330. No gene is listed for this step.

Deoxyribonucleotide biosynthesis, ADP/GDP/CDP/UDP => dATP/dGTP/dCTP/dUTP (module M00053, partly present)
Step 1: ADP <=> dADP. dADP + Thioredoxin disulfide + H2O <=> Thioredoxin + ADP (R02017, EC 1.17.4.1). Catalysed by ribonucleoside-diphosphate reductase alpha chain: FMG_1316; ribonucleoside-diphosphate reductase beta chain: FMG_1236.
Step 2: dADP <=> dATP. Reaction R01137. No gene is listed for this step.
Step 3: New starting compound: GDP <=> dGDP. dGDP + Thioredoxin disulfide + H2O <=> GDP + Thioredoxin (R02019, EC 1.17.4.1). Catalysed by ribonucleoside-diphosphate reductase alpha chain: FMG_1316; ribonucleoside-diphosphate reductase beta chain: FMG_1236.
Step 4: dGDP <=> dGTP. Reaction R01857. No gene is listed for this step.
Step 5: New starting compound: CDP <=> dCDP. dCDP + Thioredoxin disulfide + H2O <=> Thioredoxin + CDP (R02024, EC 1.17.4.1). Catalysed by ribonucleoside-diphosphate reductase alpha chain: FMG_1316; ribonucleoside-diphosphate reductase beta chain: FMG_1236.
Step 6: dCDP <=> dCTP. Reaction R02326. No gene is listed for this step.
Step 7: New starting compound: UDP <=> dUDP. dUDP + Thioredoxin disulfide + H2O <=> Thioredoxin + UDP (R02018, EC 1.17.4.1). Catalysed by ribonucleoside-diphosphate reductase alpha chain: FMG_1316; ribonucleoside-diphosphate reductase beta chain: FMG_1236.
Step 8: dUDP <=> dUTP. Reaction R02331. No gene is listed for this step.

Pyrimidine deoxyribonucleotide biosynthesis, UDP => dTTP (module M00938, partly present)
Step 1: UDP <=> dUDP. Reaction R02018 (FMG_1316, FMG_1236), as in step 7 of module M00053.
Step 2: dUDP <=> dUTP. Reaction R02331. No gene is listed for this step.
Step 3: dUTP <=> dUMP. dUTP + H2O <=> dUMP + Diphosphate (R02100, EC 3.6.1.23). Catalysed by dUTP diphosphatase: FMG_0760, FMG_P0074.
Step 4: dUMP <=> dTMP. 5,10-Methylenetetrahydrofolate + dUMP + NADPH + H+ <=> Tetrahydrofolate + dTMP + NADP+ (R06613, EC 2.1.1.148). Catalysed by thymidylate synthase (FAD): FMG_0416.
Step 5: dTMP <=> dTDP. ATP + dTMP <=> ADP + dTDP (R02094, EC 2.7.4.9). Catalysed by dTMP kinase: FMG_1129.
Step 6: dTDP <=> dTTP. Reaction R02093. No gene is listed for this step.

UDP-ManNAc3NAcA biosynthesis, UDP-GlcNAc => UDP-ManNAc3NAcA (module M01035, partly present)
Step 1: UDP-N-acetyl-alpha-D-glucosamine <=> UDP-N-acetyl-2-amino-2-deoxy-D-glucuronate. UDP-N-acetyl-alpha-D-glucosamine + 2 NAD+ + H2O <=> UDP-N-acetyl-2-amino-2-deoxy-D-glucuronate + 2 NADH + 2 H+ (R00421, EC 1.1.1.136). Catalysed by UDP-N-acetyl-D-glucosamine dehydrogenase: FMG_0584.
Step 2: UDP-N-acetyl-2-amino-2-deoxy-D-glucuronate <=> UDP-2-acetamido-2-deoxy-alpha-D-ribo-hex-3-uluronate. UDP-N-acetyl-2-amino-2-deoxy-D-glucuronate + NAD+ <=> UDP-2-acetamido-2-deoxy-alpha-D-ribo-hex-3-uluronate + NADH + H+ (R10140, EC 1.1.1.335). Catalysed by UDP-N-acetyl-2-amino-2-deoxyglucuronate dehydrogenase: FMG_0585.
Step 3: UDP-2-acetamido-2-deoxy-alpha-D-ribo-hex-3-uluronate <=> UDP-2-acetamido-3-amino-2,3-dideoxy-alpha-D-glucuronate. Reaction R10141. No gene is listed for this step.
Step 4: UDP-2-acetamido-3-amino-2,3-dideoxy-alpha-D-glucuronate <=> UDP-2,3-diacetamido-2,3-dideoxy-alpha-D-glucuronate. Acetyl-CoA + UDP-2-acetamido-3-amino-2,3-dideoxy-alpha-D-glucuronate <=> CoA + UDP-2,3-diacetamido-2,3-dideoxy-alpha-D-glucuronate (R10100, EC 2.3.1.201). Catalysed by UDP-2-acetamido-3-amino-2,3-dideoxy-glucuronate N-acetyltransferase: FMG_0583.
Step 5: UDP-2,3-diacetamido-2,3-dideoxy-alpha-D-glucuronate <=> UDP-2,3-diacetamido-2,3-dideoxy-alpha-D-mannuronate (R09600, EC 5.1.3.23). Catalysed by UDP-GlcNAc3NAcA epimerase: FMG_0502.

Adenine ribonucleotide biosynthesis, IMP => ADP,ATP (module M00049, partly present)
Step 1: IMP <=> N6-(1,2-Dicarboxyethyl)-AMP. GTP + IMP + L-Aspartate <=> GDP + Orthophosphate + N6-(1,2-Dicarboxyethyl)-AMP (R01135, EC 6.3.4.4). Catalysed by adenylosuccinate synthase: FMG_0136.
Step 2: N6-(1,2-Dicarboxyethyl)-AMP <=> AMP. N6-(1,2-Dicarboxyethyl)-AMP <=> Fumarate + AMP (R01083, EC 4.3.2.2). Catalysed by adenylosuccinate lyase: FMG_1358.
Step 3: AMP <=> ADP. ATP + AMP <=> 2 ADP (R00127, EC 2.7.4.3). Catalysed by adenylate kinase: FMG_0176.
Step 4: ADP <=> ATP. Reaction R00331. No gene is listed for this step.

Pyrimidine ribonucleotide biosynthesis, UMP => UDP/UTP,CDP/CTP (module M00052, partly present)
Step 1: UMP <=> UDP. ATP + UMP <=> ADP + UDP (R00158, EC 2.7.4.22). Catalysed by uridylate kinase: FMG_0708.
Step 2: UDP <=> UTP. Reaction R00156. No gene is listed for this step.
Step 3: UTP <=> CTP. ATP + UTP + Ammonia <=> ADP + Orthophosphate + CTP (R00571, EC 6.3.4.2). Catalysed by CTP synthase: FMG_0991. Alternatively: ATP + UTP + L-Glutamine + H2O <=> ADP + Orthophosphate + CTP + L-Glutamate (R00573, EC 6.3.4.2). Catalysed by CTP synthase: FMG_0991.
Step 4: CTP <=> CDP. Reaction R00570. No gene is listed for this step.

Cysteine biosynthesis, methionine => cysteine (module M00609, partly present)
Step 1: L-Methionine <=> S-Adenosyl-L-methionine. Orthophosphate + Diphosphate + S-Adenosyl-L-methionine <=> ATP + L-Methionine + H2O (R00177, EC 2.5.1.6). Catalysed by S-adenosylmethionine synthetase: FMG_1158.
Step 2: S-Adenosyl-L-methionine <=> S-Adenosyl-L-homocysteine. Reaction R10404. No gene is listed for this step.
Step 3: S-Adenosyl-L-homocysteine <=> S-Ribosyl-L-homocysteine. S-Adenosyl-L-homocysteine + H2O <=> S-Ribosyl-L-homocysteine + Adenine (R00194, EC 3.2.2.9). Catalysed by adenosylhomocysteine nucleosidase: FMG_1222.
Step 4: S-Ribosyl-L-homocysteine <=> L-Homocysteine. S-Ribosyl-L-homocysteine <=> (S)-4,5-Dihydroxypentane-2,3-dione + L-Homocysteine (R01291, EC 4.4.1.21). Catalysed by S-ribosylhomocysteine lyase: FMG_0716.
Step 5: L-Homocysteine <=> L-Cystathionine. Reaction R10305. No gene is listed for this step.
Step 6: L-Cystathionine <=> L-Cysteine. Reaction R01001. No gene is listed for this step.

Lipoic acid biosynthesis, plants and bacteria, octanoyl-ACP => dihydrolipoyl-E2/H (module M00881, partly present)
Step 1: Octanoyl-[acp] <=> [Lipoyl-carrier protein E2]-N6-octanoyl-L-lysine. Reaction R12427. No gene is listed for this step.
Step 2: [Lipoyl-carrier protein E2]-N6-octanoyl-L-lysine <=> Enzyme N6-(dihydrolipoyl)lysine. [Lipoyl-carrier protein E2]-N6-octanoyl-L-lysine + [Fe-S] cluster scaffold protein carrying a [4Fe-4S]2+ cluster + 2 S-Adenosyl-L-methionine + 2 Reduced [2Fe-2S] ferredoxin + 8 H+ <=> Enzyme N6-(dihydrolipoyl)lysine + [Fe-S] cluster scaffold protein + 2 Hydrogen sulfide + 4 Fe2+ + 2 L-Methionine + 2 5'-Deoxyadenosine + 2 Oxidized [2Fe-2S] ferredoxin (R12423, EC 2.8.1.8). Catalysed by lipoyl synthase: FMG_1290.
Step 3: From the substrate of step 1: Octanoyl-[acp] <=> [Glycine cleavage system H]-N6-octanoyl-L-lysine. Reaction R12428. No gene is listed for this step.
Step 4: [Glycine cleavage system H]-N6-octanoyl-L-lysine <=> Dihydrolipoylprotein. [Glycine cleavage system H]-N6-octanoyl-L-lysine + [Fe-S] cluster scaffold protein carrying a [4Fe-4S]2+ cluster + 2 S-Adenosyl-L-methionine + 2 Reduced [2Fe-2S] ferredoxin + 8 H+ <=> Dihydrolipoylprotein + [Fe-S] cluster scaffold protein + 2 Hydrogen sulfide + 4 Fe2+ + 2 L-Methionine + 2 5'-Deoxyadenosine + 2 Oxidized [2Fe-2S] ferredoxin (R12424, EC 2.8.1.8). Catalysed by lipoyl synthase: FMG_1290.

Further reactions
  Acetoacetyl-[acp] <=> (3R)-3-Hydroxybutanoyl-[acyl-carrier protein]. (3R)-3-Hydroxybutanoyl-[acyl-carrier protein] + NADP+ <=> Acetoacetyl-[acp] + NADPH + H+ (R04533, EC 1.1.1.100). Catalysed by 3-oxoacyl-[acyl-carrier protein] reductase: FMG_0818.
  3-Oxohexanoyl-[acp] <=> (3R)-3-Hydroxyhexanoyl-[acyl-carrier protein]. (3R)-3-Hydroxyhexanoyl-[acyl-carrier protein] + NADP+ <=> 3-Oxohexanoyl-[acp] + NADPH + H+ (R04953, EC 1.1.1.100). Catalysed by 3-oxoacyl-[acyl-carrier protein] reductase: FMG_0818.
  3-Oxooctanoyl-[acp] <=> (3R)-3-Hydroxyoctanoyl-[acyl-carrier protein]. (3R)-3-Hydroxyoctanoyl-[acyl-carrier protein] + NADP+ <=> 3-Oxooctanoyl-[acp] + NADPH + H+ (R04536, EC 1.1.1.100). Catalysed by 3-oxoacyl-[acyl-carrier protein] reductase: FMG_0818.
  3-Oxodecanoyl-[acp] <=> (3R)-3-Hydroxydecanoyl-[acyl-carrier protein]. (3R)-3-Hydroxydecanoyl-[acyl-carrier protein] + NADP+ <=> 3-Oxodecanoyl-[acp] + NADPH (R04534, EC 1.1.1.100). Catalysed by 3-oxoacyl-[acyl-carrier protein] reductase: FMG_0818.
  3-Oxododecanoyl-[acp] <=> (3R)-3-Hydroxydodecanoyl-[acyl-carrier protein]. (3R)-3-Hydroxydodecanoyl-[acyl-carrier protein] + NADP+ <=> 3-Oxododecanoyl-[acp] + NADPH + H+ (R04964, EC 1.1.1.100). Catalysed by 3-oxoacyl-[acyl-carrier protein] reductase: FMG_0818.
  3-Oxotetradecanoyl-[acp] <=> (3R)-3-Hydroxytetradecanoyl-[acyl-carrier protein]. (3R)-3-Hydroxytetradecanoyl-[acyl-carrier protein] + NADP+ <=> 3-Oxotetradecanoyl-[acp] + NADPH + H+ (R04566, EC 1.1.1.100). Catalysed by 3-oxoacyl-[acyl-carrier protein] reductase: FMG_0818.
  3-Oxohexadecanoyl-[acp] <=> (3R)-3-Hydroxypalmitoyl-[acyl-carrier protein]. (3R)-3-Hydroxypalmitoyl-[acyl-carrier protein] + NADP+ <=> 3-Oxohexadecanoyl-[acp] + NADPH + H+ (R04543, EC 1.1.1.100). Catalysed by 3-oxoacyl-[acyl-carrier protein] reductase: FMG_0818.
  Fumarate <=> (S)-Malate. (S)-Malate <=> Fumarate + H2O (R01082, EC 4.2.1.2). Catalysed by fumarate hydratase, class II: FMG_0012.
  Pyruvate <=> Phosphoenolpyruvate. ATP + Pyruvate + Orthophosphate <=> AMP + Phosphoenolpyruvate + Diphosphate (R00206, EC 2.7.9.1). Catalysed by pyruvate, orthophosphate dikinase: FMG_0800.
  Pyruvate <=> Oxaloacetate. ATP + Pyruvate + HCO3- <=> ADP + Orthophosphate + Oxaloacetate (R00344, EC 6.4.1.1). Catalysed by pyruvate carboxylase: FMG_1572.
  5'-Methylthioadenosine <=> 5-Methylthio-D-ribose. 5'-Methylthioadenosine + H2O <=> Adenine + 5-Methylthio-D-ribose (R01401, EC 3.2.2.9). Catalysed by adenosylhomocysteine nucleosidase: FMG_1222.
  3-Methyl-2-oxobutanoic acid <=> L-Valine. L-Valine + 2-Oxoglutarate <=> 3-Methyl-2-oxobutanoic acid + L-Glutamate (R01214, EC 2.6.1.42). Catalysed by branched-chain amino acid aminotransferase: FMG_1138.
  (S)-3-Methyl-2-oxopentanoic acid <=> L-Isoleucine. L-Isoleucine + 2-Oxoglutarate <=> (S)-3-Methyl-2-oxopentanoic acid + L-Glutamate (R02199, EC 2.6.1.42). Catalysed by branched-chain amino acid aminotransferase: FMG_1138.
  L-Histidinol phosphate <=> L-Histidinol. L-Histidinol phosphate + H2O <=> L-Histidinol + Orthophosphate (R03013, EC 3.1.3.15). Catalysed by histidinol-phosphatase (PHP family): FMG_0406.
  D-Glycerate <=> 2-Phospho-D-glycerate. D-Glycerate + ATP <=> 2-Phospho-D-glycerate + ADP (R08572, EC 2.7.1.165). Catalysed by glycerate 2-kinase: FMG_0243.
  alpha-D-Glucose 6-phosphate <=> beta-D-Glucose 6-phosphate (R02739, EC 5.3.1.9). Catalysed by glucose-6-phosphate isomerase: FMG_0282.
  L-Glutamate <=> L-Glutamyl-tRNA(Glu). tRNA(Glu) + L-Glutamate + ATP <=> L-Glutamyl-tRNA(Glu) + Diphosphate + AMP (R05578, EC 6.1.1.24). Catalysed by nondiscriminating glutamyl-tRNA synthetase: FMG_0414.
  2-Phosphoglycolate <=> Glycolate. 2-Phosphoglycolate + H2O <=> Glycolate + Orthophosphate (R01334, EC 3.1.3.18). Catalysed by phosphoglycolate phosphatase: FMG_0288, FMG_1246.
  3-Ketoglutaryl-[acp] methyl ester <=> 3-Hydroxyglutaryl-[acp] methyl ester. 3-Ketoglutaryl-[acp] methyl ester + NADPH + H+ <=> 3-Hydroxyglutaryl-[acp] methyl ester + NADP+ (R10116, EC 1.1.1.100). Catalysed by 3-oxoacyl-[acyl-carrier protein] reductase: FMG_0818.
  3-Ketopimeloyl-[acp] methyl ester <=> 3-Hydroxypimeloyl-[acp] methyl ester. 3-Ketopimeloyl-[acp] methyl ester + NADPH + H+ <=> 3-Hydroxypimeloyl-[acp] methyl ester + NADP+ (R10120, EC 1.1.1.100). Catalysed by 3-oxoacyl-[acyl-carrier protein] reductase: FMG_0818.
  Uridine <=> alpha-D-Ribose 1-phosphate. Uridine + Orthophosphate <=> Uracil + alpha-D-Ribose 1-phosphate (R01876, EC 2.4.2.3). Catalysed by uridine phosphorylase: FMG_0391.
  Guanosine <=> alpha-D-Ribose 1-phosphate. Guanosine + Orthophosphate <=> Guanine + alpha-D-Ribose 1-phosphate (R02147, EC 2.4.2.1). Catalysed by purine-nucleoside phosphorylase: FMG_0404.
  Riboflavin <=> FMN. ATP + Riboflavin <=> ADP + FMN (R00549, EC 2.7.1.26). Catalysed by riboflavin kinase / FMN adenylyltransferase: FMG_0763.
  FMN <=> FAD. ATP + FMN <=> Diphosphate + FAD (R00161, EC 2.7.7.2). Catalysed by riboflavin kinase / FMN adenylyltransferase: FMG_0763.
  Phenylacetic acid <=> Phenylacetyl-CoA. ATP + Phenylacetic acid + CoA <=> AMP + Diphosphate + Phenylacetyl-CoA (R02539, EC 6.2.1.30). Catalysed by phenylacetate-CoA ligase: FMG_0215.
  Nicotinate D-ribonucleotide <=> Deamino-NAD+. ATP + Nicotinate D-ribonucleotide <=> Diphosphate + Deamino-NAD+ (R03005, EC 2.7.7.18). Catalysed by nicotinate-nucleotide adenylyltransferase: FMG_0369.
  Deamino-NAD+ <=> NAD+. ATP + Deamino-NAD+ + Ammonia <=> AMP + Diphosphate + NAD+ (R00189, EC 6.3.1.5). Catalysed by NAD+ synthase: FMG_0894.
  L-Leucine <=> 4-Methyl-2-oxopentanoate. L-Leucine + 2-Oxoglutarate <=> 4-Methyl-2-oxopentanoate + L-Glutamate (R01090, EC 2.6.1.42). Catalysed by branched-chain amino acid aminotransferase: FMG_1138.
  Oxaloacetate <=> L-Aspartate. L-Aspartate + 2-Oxoglutarate <=> Oxaloacetate + L-Glutamate (R00355, EC 2.6.1.1). Catalysed by aspartate aminotransferase: FMG_0750.
  Anthraniloyl-CoA <=> 2-Methylquinolin-4-ol. Anthraniloyl-CoA + 2 Malonyl-CoA <=> 2-Methylquinolin-4-ol + 3 CO2 + 3 CoA (R12049, EC 2.3.1.-). Catalysed by acyl carrier protein: FMG_0849.
  2-Dehydropantoate <=> (R)-Pantoate. (R)-Pantoate + NADP+ <=> 2-Dehydropantoate + NADPH + H+ (R02472, EC 1.1.1.169). Catalysed by 2-dehydropantoate 2-reductase: FMG_1580.
  Fumarate <=> Succinate. Fumarate + Coenzyme M + Coenzyme B <=> Succinate + Coenzyme M 7-mercaptoheptanoylthreonine-phosphate heterodisulfide (R10660, EC 1.3.4.1). Catalysed by fumarate reductase (CoM/CoB) subunit B: FMG_0304.
  Inosine <=> Hypoxanthine. Inosine + Orthophosphate <=> Hypoxanthine + alpha-D-Ribose 1-phosphate (R01863, EC 2.4.2.1). Catalysed by purine-nucleoside phosphorylase: FMG_0404.
  Thiamin monophosphate <=> Thiamine. Thiamin monophosphate + H2O <=> Thiamine + Orthophosphate (R02135, EC 3.1.3.100). Catalysed by ribosome biogenesis GTPase / thiamine phosphate phosphatase: FMG_0668.
  Thiamine <=> Thiamin diphosphate. ATP + Thiamine <=> AMP + Thiamin diphosphate (R00619, EC 2.7.6.2). Catalysed by thiamine pyrophosphokinase: FMG_0671.
  2-trans,6-trans-Farnesal <=> Farnesoic acid. 2-trans,6-trans-Farnesal + NAD+ + H2O <=> Farnesoic acid + NADH + H+ (R08146, EC 1.2.1.3). Catalysed by aldehyde dehydrogenase (NAD+): FMG_1327.
  Ammonia <=> L-Glutamine. ATP + L-Glutamate + Ammonia <=> ADP + Orthophosphate + L-Glutamine (R00253, EC 6.3.1.2). Catalysed by glutamine synthetase: FMG_0992.
  Carbamoyl phosphate <=> L-Citrulline. Carbamoyl phosphate + L-Ornithine <=> Orthophosphate + L-Citrulline (R01398, EC 2.1.3.3). Catalysed by ornithine carbamoyltransferase: FMG_0456.
  L-Tyrosine <=> 3-(4-Hydroxyphenyl)pyruvate. L-Tyrosine + 2-Oxoglutarate <=> 3-(4-Hydroxyphenyl)pyruvate + L-Glutamate (R00734, EC 2.6.1.1). Catalysed by aspartate aminotransferase: FMG_0750.
  O-Phospho-L-homoserine <=> L-Threonine. O-Phospho-L-homoserine + H2O <=> L-Threonine + Orthophosphate (R01466, EC 4.2.3.1). Catalysed by threonine synthase: FMG_0320, FMG_1264.
  Ascorbate <=> L-Ascorbate 6-phosphate. Protein N(pi)-phospho-L-histidine + Ascorbate <=> Protein histidine + L-Ascorbate 6-phosphate (R07671, EC 2.7.1.194). Catalysed by ascorbate PTS system EIIA or EIIAB component: FMG_1540; ascorbate PTS system EIIB component: FMG_1539; ascorbate PTS system EIIC component: FMG_1538.
  Dimethylamine <=> 2-(Methylthio)ethanesulfonate. Dimethylamine + Coenzyme M <=> 2-(Methylthio)ethanesulfonate + Methylamine (R09999, EC 2.1.1.247, 2.1.1.249). Catalysed by dimethylamine corrinoid protein: FMG_0232.
  GTP <=> (8S)-3',8-Cyclo-7,8-dihydroguanosine 5'-triphosphate. GTP + S-Adenosyl-L-methionine + Reduced acceptor <=> (8S)-3',8-Cyclo-7,8-dihydroguanosine 5'-triphosphate + 5'-Deoxyadenosine + L-Methionine + Acceptor (R09394, EC 4.1.99.22). Catalysed by GTP 3',8-cyclase: FMG_1430.
  (8S)-3',8-Cyclo-7,8-dihydroguanosine 5'-triphosphate <=> Precursor Z. (8S)-3',8-Cyclo-7,8-dihydroguanosine 5'-triphosphate + H2O <=> Precursor Z + Diphosphate (R11372, EC 4.6.1.17). Catalysed by cyclic pyranopterin monophosphate synthase: FMG_1429.
  Adenylated molybdopterin <=> Molybdoenzyme molybdenum cofactor. Adenylated molybdopterin + Molybdate <=> Molybdoenzyme molybdenum cofactor + AMP + H2O (R09735, EC 2.10.1.1). Catalysed by molybdopterin molybdotransferase: FMG_0292.
  L-Serine <=> Pyruvate. L-Serine <=> Pyruvate + Ammonia (R00220, EC 4.3.1.17). Catalysed by L-serine dehydratase: FMG_1503, FMG_1504.
  3-Aminopropanal <=> beta-Alanine. 3-Aminopropanal + NAD+ + H2O <=> beta-Alanine + NADH + H+ (R00904, EC 1.2.1.3). Catalysed by aldehyde dehydrogenase (NAD+): FMG_1327.
  L-Glutamate + L-Cysteine <=> gamma-L-Glutamyl-L-cysteine. ATP + L-Glutamate + L-Cysteine <=> ADP + Orthophosphate + gamma-L-Glutamyl-L-cysteine (R00894, EC 6.3.2.2). Catalysed by glutamate---cysteine ligase: FMG_1566.
  S-Adenosyl-L-methionine <=> S-Adenosyl-L-homocysteine. S-Adenosyl-L-methionine + DNA cytosine <=> S-Adenosyl-L-homocysteine + 5-Methylcytosine in DNA (R04858, EC 2.1.1.37). Catalysed by DNA (cytosine-5)-methyltransferase 1: FMG_0955, FMG_P0072, FMG_P0143.
  N4-Acetylaminobutanal <=> 4-Acetamidobutanoate. N4-Acetylaminobutanal + NAD+ + H2O <=> 4-Acetamidobutanoate + NADH + H+ (R05050, EC 1.2.1.3). Catalysed by aldehyde dehydrogenase (NAD+): FMG_1327.
  1-Acyl-sn-glycerol 3-phosphate <=> Phosphatidate. Phosphatidate + CoA <=> 1-Acyl-sn-glycerol 3-phosphate + Acyl-CoA (R02241, EC 2.3.1.51). Catalysed by 1-acyl-sn-glycerol-3-phosphate acyltransferase: FMG_0827.
  dTDP-4-dehydro-beta-L-rhamnose <=> dTDP-L-rhamnose. dTDP-L-rhamnose + NADP+ <=> dTDP-4-dehydro-beta-L-rhamnose + NADPH + H+ (R02777, EC 1.1.1.133). Catalysed by dTDP-4-dehydrorhamnose reductase: FMG_0259.
  2,5-Dioxopentanoate <=> 2-Oxoglutarate. 2,5-Dioxopentanoate + NADP+ + H2O <=> 2-Oxoglutarate + NADPH + H+ (R00264, EC 1.2.1.3). Catalysed by aldehyde dehydrogenase (NAD+): FMG_1327.
  Chorismate <=> Prephenate (R01715, EC 5.4.99.5). Catalysed by chorismate mutase: FMG_1239.
  Phenylpyruvate <=> L-Phenylalanine. L-Phenylalanine + 2-Oxoglutarate <=> Phenylpyruvate + L-Glutamate (R00694, EC 2.6.1.1). Catalysed by aspartate aminotransferase: FMG_0750.
  alpha-D-Glucose 6-phosphate <=> D-Glucose 1-phosphate. D-Glucose 1-phosphate <=> alpha-D-Glucose 6-phosphate (R00959, EC 5.4.2.2). Catalysed by phosphoglucomutase: FMG_1032.
  Phosphatidate <=> CDP-diacylglycerol. CTP + Phosphatidate <=> Diphosphate + CDP-diacylglycerol (R01799, EC 2.7.7.41). Catalysed by phosphatidate cytidylyltransferase: FMG_0728.
  UDP-2-acetamido-4-dehydro-2,6-dideoxyglucose <=> UDP-2-acetamido-4-amino-2,4,6-trideoxy-D-galactose. UDP-2-acetamido-4-dehydro-2,6-dideoxyglucose + L-Glutamate <=> UDP-2-acetamido-4-amino-2,4,6-trideoxy-D-galactose + 2-Oxoglutarate (R13442, EC 2.6.1.-). Catalysed by UDP-4-amino-4,6-dideoxy-N-acetyl-beta-L-altrosamine / UDP-2-acetamido-4-dehydro-2,6-dideoxyglucose transaminase: FMG_0580.
  Ubiquinone + NADH + H+ => Ubiquinol + NAD+. Ubiquinone + NADH + H+ + 4 H+ <=> Ubiquinol + NAD+ + 4 H+ (R11945, EC 7.1.1.2). Catalysed by NADH-quinone oxidoreductase subunit E: FMG_1156.
  D-Ribose 5-phosphate <=> 5-Phospho-alpha-D-ribose 1-diphosphate. ATP + D-Ribose 5-phosphate <=> AMP + 5-Phospho-alpha-D-ribose 1-diphosphate (R01049, EC 2.7.6.1). Catalysed by ribose-phosphate pyrophosphokinase: FMG_1149.
  D-Ribose 5-phosphate + D-Glyceraldehyde 3-phosphate + L-Glutamine <=> Pyridoxal phosphate. D-Ribose 5-phosphate + D-Glyceraldehyde 3-phosphate + L-Glutamine <=> Pyridoxal phosphate + L-Glutamate + 3 H2O + Orthophosphate (R10089, EC 4.3.3.6). Catalysed by pyridoxal 5'-phosphate synthase pdxS subunit: FMG_1460.
  2-Oxoadipate <=> Glutaryl-CoA. 2-Oxoadipate + CoA + NAD+ <=> Glutaryl-CoA + CO2 + NADH + H+ (R01933, EC 1.2.1.-). Catalysed by dihydrolipoyl dehydrogenase: FMG_0466.
  3-Oxostearoyl-[acp] <=> (3R)-3-Hydroxyoctadecanoyl-[acyl-carrier protein]. 3-Oxostearoyl-[acp] + NADPH + H+ <=> (3R)-3-Hydroxyoctadecanoyl-[acyl-carrier protein] + NADP+ (R07763, EC 1.1.1.100). Catalysed by 3-oxoacyl-[acyl-carrier protein] reductase: FMG_0818.
  Octanoic acid <=> [Lipoyl-carrier protein E2]-N6-octanoyl-L-lysine. ATP + Octanoic acid + Lipoyl-carrier protein E2 <=> [Lipoyl-carrier protein E2]-N6-octanoyl-L-lysine + AMP + Diphosphate (R12429, EC 6.3.1.20). Catalysed by lipoate---protein ligase: FMG_1291.
  CoA <=> Acyl-carrier protein. CoA + Apo-[acyl-carrier protein] <=> Adenosine 3',5'-bisphosphate + Acyl-carrier protein (R01625, EC 2.7.8.7). Catalysed by holo-[acyl-carrier protein] synthase: FMG_1196.
  Propanoyl-CoA <=> Propanoyl phosphate. Propanoyl-CoA + Orthophosphate <=> Propanoyl phosphate + CoA (R00921, EC 2.3.1.8). Catalysed by phosphate acetyltransferase: FMG_1615.
  Fumarate <=> L-Aspartate. L-Aspartate <=> Fumarate + Ammonia (R00490, EC 4.3.1.1). Catalysed by aspartate ammonia-lyase: FMG_0521.
  L-Glutamate <=> D-Glutamate (R00260, EC 5.1.1.3). Catalysed by glutamate racemase: FMG_0553.
  2-Oxoglutarate <=> L-Glutamate. L-Glutamate + NAD+ + H2O <=> 2-Oxoglutarate + Ammonia + NADH + H+ (R00243, EC 1.4.1.2). Catalysed by glutamate dehydrogenase: FMG_0889.
  (4R)-4-Hydroxy-2-oxoglutarate <=> L-erythro-4-Hydroxyglutamate. L-erythro-4-Hydroxyglutamate + 2-Oxoglutarate <=> (4R)-4-Hydroxy-2-oxoglutarate + L-Glutamate (R05052, EC 2.6.1.1). Catalysed by aspartate aminotransferase: FMG_0750.
  Pyridoxine <=> Pyridoxine phosphate. ATP + Pyridoxine <=> ADP + Pyridoxine phosphate (R01909, EC 2.7.1.35). Catalysed by pyridoxine kinase: FMG_0422.
  Glycine <=> L-Threonine. L-Threonine <=> Glycine + Acetaldehyde (R00751, EC 4.1.2.48). Catalysed by threonine aldolase: FMG_1252.
  Ammonia <=> Hydroxylamine. Ammonia + NAD+ + H2O <=> Hydroxylamine + NADH + H+ (R00143, EC 1.7.99.1). Catalysed by hydroxylamine reductase: FMG_0411.
  Ammonia <=> Carbamoyl phosphate. ATP + Ammonia + HCO3- <=> ADP + Carbamoyl phosphate + H2O (R00150, EC 2.7.2.2). Catalysed by carbamate kinase: FMG_1016.
  Acetaldehyde <=> Acetate. Acetaldehyde + NAD+ + H2O <=> Acetate + NADH + H+ (R00710, EC 1.2.1.3). Catalysed by aldehyde dehydrogenase (NAD+): FMG_1327.
  Pyruvate <=> Acetyl-CoA. Acetyl-CoA + Formate <=> CoA + Pyruvate (R00212, EC 2.3.1.54). Catalysed by formate C-acetyltransferase: FMG_1495.
  Pyruvate <=> L-Cysteine. L-Cysteine + H2O <=> Hydrogen sulfide + Pyruvate + Ammonia (R00782, EC 4.4.1.13). Catalysed by cysteine-S-conjugate beta-lyase: FMG_1465.
  L-Cystine <=> Thiocysteine. L-Cystine + H2O <=> Pyruvate + Ammonia + Thiocysteine (R02408, EC 4.4.1.13). Catalysed by cysteine-S-conjugate beta-lyase: FMG_1465.
  L-Cysteate <=> 3-Sulfopyruvate. L-Cysteate + 2-Oxoglutarate <=> 3-Sulfopyruvate + L-Glutamate (R02433, EC 2.6.1.1). Catalysed by aspartate aminotransferase: FMG_0750.
  D-Alanine <=> D-Alanyl-D-alanine. ATP + 2 D-Alanine <=> ADP + Orthophosphate + D-Alanyl-D-alanine (R01150, EC 6.3.2.4). Catalysed by D-alanine-D-alanine ligase: FMG_0263.
  3-Sulfinylpyruvate <=> 3-Sulfino-L-alanine. 3-Sulfino-L-alanine + 2-Oxoglutarate <=> 3-Sulfinylpyruvate + L-Glutamate (R02619, EC 2.6.1.1). Catalysed by aspartate aminotransferase: FMG_0750.
  L-Cysteine + [Enzyme]-cysteine <=> [Enzyme]-S-sulfanylcysteine. [Enzyme]-cysteine + L-Cysteine <=> [Enzyme]-S-sulfanylcysteine + L-Alanine (R07460, EC 2.8.1.7). Catalysed by cysteine desulfurase: FMG_0558, FMG_1587.
  Mercaptopyruvate <=> L-Cysteine. L-Cysteine + 2-Oxoglutarate <=> Mercaptopyruvate + Glutamate (R00896, EC 2.6.1.1). Catalysed by aspartate aminotransferase: FMG_0750.
  Phosphoenolpyruvate <=> Pyruvate. Nucleoside triphosphate + Pyruvate <=> NDP + Phosphoenolpyruvate (R02320, EC 2.7.1.40). Catalysed by pyruvate kinase: FMG_1001.
  L-Threonine O-3-phosphate <=> D-1-Aminopropan-2-ol O-phosphate. L-Threonine O-3-phosphate <=> D-1-Aminopropan-2-ol O-phosphate + CO2 (R06530, EC 4.1.1.81). Catalysed by threonine-phosphate decarboxylase: FMG_1150.
  2-Oxoglutarate <=> Succinyl-CoA. 2-Oxoglutarate + CoA + NAD+ <=> Succinyl-CoA + CO2 + NADH + H+ (R08549, EC 1.2.1.105). Catalysed by dihydrolipoyl dehydrogenase: FMG_0466.
  (S)-Methylmalonate semialdehyde <=> Methylmalonate. (S)-Methylmalonate semialdehyde + NAD+ + H2O <=> Methylmalonate + NADH + H+ (R03869, EC 1.2.1.3). Catalysed by aldehyde dehydrogenase (NAD+): FMG_1327.
  D-Fructose 6-phosphate <=> D-Fructose 1,6-bisphosphate. Diphosphate + D-Fructose 6-phosphate <=> Orthophosphate + D-Fructose 1,6-bisphosphate (R00764, EC 2.7.1.90). Catalysed by ATP-dependent phosphofructokinase / diphosphate-dependent phosphofructokinase: FMG_0486.
  GTP <=> Guanosine 3'-diphosphate 5'-triphosphate. ATP + GTP <=> AMP + Guanosine 3'-diphosphate 5'-triphosphate (R00429, EC 2.7.6.5). Catalysed by GTP diphosphokinase / guanosine-3',5'-bis(diphosphate) 3'-diphosphatase: FMG_0810.
  Guanosine 3'-diphosphate 5'-triphosphate <=> Guanosine 3',5'-bis(diphosphate). Guanosine 3'-diphosphate 5'-triphosphate + H2O <=> Guanosine 3',5'-bis(diphosphate) + Orthophosphate (R03409, EC 3.6.1.11, 3.6.1.40). Catalysed by exopolyphosphatase / guanosine-5'-triphosphate,3'-diphosphate pyrophosphatase: FMG_0440.
  Guanosine 3',5'-bis(diphosphate) <=> GDP. Guanosine 3',5'-bis(diphosphate) + H2O <=> GDP + Diphosphate (R00336, EC 3.1.7.2). Catalysed by GTP diphosphokinase / guanosine-3',5'-bis(diphosphate) 3'-diphosphatase: FMG_0810.
  GDP <=> GTP. GTP + Pyruvate <=> GDP + Phosphoenolpyruvate (R00430, EC 2.7.1.40). Catalysed by pyruvate kinase: FMG_1001.
  GTP <=> 3',5'-Cyclic GMP. GTP <=> 3',5'-Cyclic GMP + Diphosphate (R00434, EC 4.6.1.1). Catalysed by adenylate cyclase, class 2: FMG_0704.
  Guanine <=> GMP. GMP + Diphosphate <=> Guanine + 5-Phospho-alpha-D-ribose 1-diphosphate (R01229, EC 2.4.2.22, 2.4.2.8). Catalysed by hypoxanthine phosphoribosyltransferase: FMG_0806, FMG_0995; xanthine phosphoribosyltransferase: FMG_1031.
  Xanthine <=> Xanthosine 5'-phosphate. Xanthosine 5'-phosphate + Diphosphate <=> Xanthine + 5-Phospho-alpha-D-ribose 1-diphosphate (R02142, EC 2.4.2.22, 2.4.2.8). Catalysed by hypoxanthine phosphoribosyltransferase: FMG_0806, FMG_0995; xanthine phosphoribosyltransferase: FMG_1031.
  Xanthosine <=> Xanthine. Xanthosine + Orthophosphate <=> Xanthine + alpha-D-Ribose 1-phosphate (R02297, EC 2.4.2.1). Catalysed by purine-nucleoside phosphorylase: FMG_0404.
  dGTP <=> dGMP. dGTP + H2O <=> dGMP + Diphosphate (R01855, EC 3.6.1.-). Catalysed by XTP/dITP diphosphohydrolase: FMG_0573.
  dGTP <=> Deoxyguanosine. dGTP + H2O <=> Deoxyguanosine + Triphosphate (R01856, EC 3.1.5.1). Catalysed by dGTPase: FMG_0825.
  Deoxyguanosine <=> Guanine. Deoxyguanosine + Orthophosphate <=> Guanine + 2-Deoxy-D-ribose 1-phosphate (R01969, EC 2.4.2.1). Catalysed by purine-nucleoside phosphorylase: FMG_0404.
  GTP <=> dGTP. GTP + Formate <=> dGTP + CO2 + H2O (R11633, EC 1.1.98.6). Catalysed by ribonucleoside-triphosphate reductase (formate): FMG_1178.
  Dihydrofolate <=> Folate. Dihydrofolate + NAD+ <=> Folate + NADH + H+ (R02235, EC 1.5.1.3). Catalysed by dihydrofolate reductase: FMG_0268.
  Folate <=> Tetrahydrofolate. Tetrahydrofolate + 2 NAD+ <=> Folate + 2 NADH + 2 H+ (R00937, EC 1.5.1.3). Catalysed by dihydrofolate reductase: FMG_0268.
  Folinic acid <=> 5,10-Methenyltetrahydrofolate. ATP + Folinic acid + H+ <=> ADP + Orthophosphate + 5,10-Methenyltetrahydrofolate (R02301, EC 6.3.3.2). Catalysed by 5-formyltetrahydrofolate cyclo-ligase: FMG_1186.
  Tetrahydrofolate <=> 10-Formyltetrahydrofolate. L-Methionyl-tRNA + 10-Formyltetrahydrofolate <=> Tetrahydrofolate + N-Formylmethionyl-tRNA (R03940, EC 2.1.2.9). Catalysed by methionyl-tRNA formyltransferase: FMG_0662.
  Tetrahydrofolate <=> 5,10-Methenyltetrahydrofolate. 5'-Phosphoribosylglycinamide + 5,10-Methenyltetrahydrofolate + H2O <=> 5'-Phosphoribosyl-N-formylglycinamide + Tetrahydrofolate (R04326, EC 2.1.2.2). Catalysed by phosphoribosylglycinamide formyltransferase 1: FMG_1361.
  Folate <=> Tetrahydrofolate. Tetrahydrofolate + 2 NADP+ <=> Folate + 2 NADPH + 2 H+ (R00940, EC 1.5.1.3). Catalysed by dihydrofolate reductase: FMG_0268.
  Dihydrofolate <=> Folate. Dihydrofolate + NADP+ <=> Folate + NADPH + H+ (R02236, EC 1.5.1.3). Catalysed by dihydrofolate reductase: FMG_0268.
  Adenosine <=> Adenine. Adenosine + Orthophosphate <=> Adenine + alpha-D-Ribose 1-phosphate (R01561, EC 2.4.2.1). Catalysed by purine-nucleoside phosphorylase: FMG_0404.
  AMP <=> Adenine. AMP + Diphosphate <=> Adenine + 5-Phospho-alpha-D-ribose 1-diphosphate (R00190, EC 2.4.2.7). Catalysed by adenine phosphoribosyltransferase: FMG_0397.
  ATP <=> 3',5'-Cyclic AMP. ATP <=> 3',5'-Cyclic AMP + Diphosphate (R00089, EC 4.6.1.1). Catalysed by adenylate cyclase, class 2: FMG_0704.
  dATP <=> dADP. dATP + Pyruvate <=> dADP + Phosphoenolpyruvate (R01138, EC 2.7.1.40). Catalysed by pyruvate kinase: FMG_1001.
